One subsystem of BiGGr 562_54942, a genome-scale metabolic model of Escherichia coli (genome 562.54942): 9 reactions and 9 genes.
The model file names no subsystems; reactions are grouped by the subsystem or pathway that their identifiers have in BiGG, VMH, KEGG or MetaCyc, so a group may be only a fragment of its pathway.

- cytidine + GTP(4-) -> cytidine 5'-monophosphate(2-) + GDP(3-) + hydron in the cytosol. cytidine kinase (GTP), encoded by ECAGCDON_01980.
- 2'-deoxyuridine + phosphate <-> 2-deoxy-alpha-D-ribose 1-phosphate(2-) + uracil in the cytosol. deoxyuridine phosphorylase, encoded by ECAGCDON_04315 or ECAGCDON_04317.
- 2'-deoxyadenosine + phosphate <-> 2-deoxy-alpha-D-ribose 1-phosphate(2-) + adenine in the cytosol. purine-nucleoside phosphorylase (Deoxyadenosine), encoded by ECAGCDON_04317.
- ATP(4-) + uridine -> ADP(3-) + hydron + uridine 5'-monophosphate(2-) in the cytosol. uridine kinase (ATP:Uridine), encoded by ECAGCDON_01980.
- GTP(4-) + H2O -> guanosine 5'-monophosphate(2-) + hydron + diphosphate(3-) in the cytosol. Nucleoside triphosphate pyrophosphorylase (gtp), encoded by ECAGCDON_00094 or ECAGCDON_02699.
- ADP-D-ribose(2-) + H2O -> adenosine 5'-monophosphate(2-) + 2 hydron + D-ribofuranose 5-phosphate(2-) in the cytosol. ADPribose diphosphatase, encoded by ECAGCDON_03306 or ECAGCDON_02946.
- H2O + ITP(4-) -> hydron + IMP(2-) + diphosphate(3-) in the cytosol. Nucleoside triphosphate pyrophosphorylase (itp), encoded by ECAGCDON_02869.
- H2O + XTP(4-) -> hydron + diphosphate(3-) + 5'-xanthylate(2-) in the cytosol. Nucleoside triphosphate pyrophosphorylase (xtp), encoded by ECAGCDON_02869.
- ATP(4-) + pyridoxaminium(1+) -> ADP(3-) + hydron + pyridoxamine 5'-phosphate(1-) in the cytosol. pyridoxamine kinase, encoded by ECAGCDON_02338.

Subsystem: Nucleotide Metabolism